796_or_mb1_mdr_rdr_dp_mb2_lib_bz_fix (JorgeAEP/JorgeEspejel_MasterThesis): Butanoate metabolism
Organism: an organism or community that the file does not name
14 reactions and 15 genes.
The model file names no subsystems; reactions are grouped by the subsystem or pathway that their identifiers have in BiGG, VMH, KEGG or MetaCyc, so a group may be only a fragment of its pathway.

1. AAAN
   Acetaldehyde + Acetyl-CoA + H+ + NADH <=> S-acetoin + CoA + NAD+  (cytosol)

2. 3-HYDROXYBUTYRATE-DEHYDROGENASE-RXN, EC 1.1.1.30
   (R)-3-Hydroxybutanoate + NAD+ <=> Acetoacetate + H+ + NADH  (cytosol)
   Genes: CPMLCC_03892 or CPMLCC_04865

3. R R  butanediol dehydrogenase, EC 1.1.1.4
   R R 2 3 Butanediol + NAD+ <=> R Acetoin + H+ + NADH  (cytosol)
   Genes: CPMLCC_02896

4. Acetoin dehydrogenase, EC 1.1.1.303
   R Acetoin + NAD+ => Diacetyl + H+ + NADH  (cytosol)
   Genes: CPMLCC_00763 or CPMLCC_03751 or CPMLCC_04871

5. ACTD_1
   Diacetyl + NADH + H+ => R Acetoin + NAD+  (cytosol)
   Genes: CPMLCC_02149

6. Acetoin dehydrogenase
   R Acetoin + NADP+ => Diacetyl + H+ + NADPH  (cytosol)
   Genes: CPMLCC_00763 or CPMLCC_04871

7. SAOR
   Diacetyl + NADH + H+ => S-acetoin + NAD+  (cytosol)
   Genes: CPMLCC_02149

8. Butanol synthase, EC 1.1.1.-
   Butanal + H+ + NADH <=> 1-Butanol + NAD+  (cytosol)
   Genes: CPMLCC_03552 or CPMLCC_04320 or CPMLCC_04489

9. Butanol synthase (NADPH), EC 1.1.1.-, 1.1.1.1, 1.1.1.188, 1.1.1.2, 1.1.1.21
   Butanal + H+ + NADPH => 1-Butanol + NADP+  (cytosol)

10. Butyrate kinase, EC 2.7.2.7
   ATP + Butyrate (n-C4:0) <=> ADP + Butanoyl phosphate  (cytosol)

11. Phosphate butyryltransferase, EC 2.3.1.19
   Butanoyl-CoA + Phosphate <=> Butanoyl phosphate + CoA  (cytosol)

12. HCO3 equilibration reaction, EC 4.2.1.1
   CO2 + H2O <=> H+ + Bicarbonate  (cytosol)
   Genes: CPMLCC_03654 or CPMLCC_03657 or CPMLCC_04128 or CPMLCC_04129 (can also be spontaneous)

13. T2ECR
   Crotonoyl-CoA + H+ + NADPH => Butanoyl-CoA + NADP+  (cytosol)
   Genes: CPMLCC_02954

14. VACOAI_2
   4 H+ + Vinylacetyl-CoA <=> Crotonyl-CoA  (cytosol)

Genes: CPMLCC_00763, CPMLCC_03751, CPMLCC_04871, CPMLCC_02149, CPMLCC_03892, CPMLCC_04865, CPMLCC_02896, CPMLCC_03552, CPMLCC_04320, CPMLCC_04489, CPMLCC_03654, CPMLCC_03657, CPMLCC_04128, CPMLCC_04129, CPMLCC_02954